Organism: Campylobacter showae CSUNSWCD
Category: Metabolite Pathway / Metabolic
Propagated by homology from SMP0002055

## Description
This pathway demonstrate the biosynthesis of thiazole moiety in E.coli K-12 strain and Salmonella enterica serovar Typhimurium. L-Tyrosine is generated from tyrosine biosynthesis. With S-Adenosylmethionine and NADPH, L-Tyrosine can be catalyzed into four different small molecules: 4-methylcatechol, dehydroglycine, 5'-deoxyadenosine and L-methionine as well as NADP by dehydroglycine synthase (encoded by thiH gene). Meanwhile, 1-deoxyxylulose-5-phosphate synthase (encoded by dxs gene) catalyzes pyruvic acid and D-Glyceraldehyde 3-phosphate into 1-Deoxy-D-xylulose 5-phosphate. The final reaction of the pathway is facilitated by thiazole synthase (encoded by thiG and thiH), which require a thiocarboxy-[ThiS-Protein], 1-deoxy-D-xylulose 5-phosphate and 2-iminoacetate to form 2-((2R,5Z)-2-Carboxy-4-methylthiazol-5(2H)-ylidene)ethyl phosphate for Thiamin Diphosphate Biosynthesis, as well as a ThiS sulfur-carrier protein and water.

Pathway: Thiazole Biosynthesis I (SMP0471562)